Carbohydrates and related molecules in Megasphaera massiliensis NP3
Subsystem of EMBL GEMs Megasphaera massiliensis NP3, a genome-scale metabolic model of Megasphaera massiliensis NP3. It holds 8 reactions and 5 genes.
The model file names no subsystems; reactions are grouped by the subsystem or pathway that their identifiers have in BiGG, VMH, KEGG or MetaCyc, so a group may be only a fragment of its pathway.

1. Arabinose reductase, EC 1.1.1.2, 1.1.1.21
   L-Arabinose + H+ + NADPH <-> NADP+ + L Arabinitol  (cytosol)
   Genes: WP_044503094.1 or WP_044503647.1

2. Galactarate dehydratase, EC 4.2.1.42
   D Galactarate -> H2O + 5 Dehydro 4 deoxy D glucarate  (cytosol)

3. 5 dehydro 4 deoxyglucarate aldolase, EC 4.1.2.20
   5 Dehydro 4 deoxy D glucarate -> Pyruvate + 2 Hydroxy 3 oxopropanoate  (cytosol)

4. 2 hydroxy 3 oxopropionate reductase  NAD, EC 1.1.1, 1.1.1.60
   (R)-Glycerate + NAD+ <-> H+ + NADH + 2 Hydroxy 3 oxopropanoate  (cytosol)
   Genes: WP_044503841.1

5. Glyoxalate carboligase, EC 4.1.1.47
   2 Glyoxylate + H+ -> CO2 + 2 Hydroxy 3 oxopropanoate  (cytosol)

6. Gluconokinase, EC 2.7.1.12
   ATP + D Gluconate -> 6-Phospho-D-gluconate + ADP + H+  (cytosol)
   Genes: WP_044503946.1

7. Methyl cis aconitase
   2-Methylcitrate <-> Methylisocitrate  (cytosol)

8. Maltodextrin glucosidase  dextrin
   2 H2O + Dextrin -> 2 D-Glucose  (cytosol)
   Genes: WP_044505257.1